# Cardiolipin Biosynthesis CL(18:0/20:4(5Z,8Z,11Z,14Z)/20:4(5Z,8Z,11Z,14Z)/20:4(5Z,8Z,11Z,14Z)) (SMP0084735, PW085753)

Organism: Caenorhabditis elegans
Category: Metabolic

## Description
Cardiolipin (CL) is an important component of the inner mitochondrial membrane where it constitutes about 20% of the total lipid composition. It is essential for the optimal function of numerous enzymes that are involved in mitochondrial energy metabolism (Wikipedia). Cardiolipin biosynthesis occurs mainly in the mitochondria, but there also exists an alternative synthesis route for CDP-diacylglycerol that takes place in the endoplasmic reticulum. This second route may supplement this pathway. All membrane-localized enzymes are coloured dark green in the image. First, dihydroxyacetone phosphate (or glycerone phosphate) from glycolysis is used by the cytosolic enzyme glycerol-3-phosphate dehydrogenase [NAD(+)] to synthesize sn-glycerol 3-phosphate. Second, the mitochondrial outer membrane enzyme glycerol-3-phosphate acyltransferase esterifies an acyl-group to the sn-1 position of sn-glycerol 3-phosphate to form 1-acyl-sn-glycerol 3-phosphate (lysophosphatidic acid or LPA). Third, the enzyme 1-acyl-sn-glycerol-3-phosphate acyltransferase converts LPA into phosphatidic acid (PA or 1,2-diacyl-sn-glycerol 3-phosphate) by esterifying an acyl-group to the sn-2 position of the glycerol backbone. PA is then transferred to the inner mitochondrial membrane to continue cardiolipin synthesis. Fourth, magnesium-dependent phosphatidate cytidylyltransferase catalyzes the conversion of PA into CDP-diacylglycerol. Fifth, CDP-diacylglycerol--glycerol-3-phosphate 3-phosphatidyltransferase synthesizes phosphatidylglycerophosphate (PGP). Sixth, phosphatidylglycerophosphatase and protein-tyrosine phosphatase dephosphorylates PGP to form phosphatidylglycerol (PG). Last, cardiolipin synthase catalyzes the synthesis of cardiolipin by transferring a phosphatidyl group from a second CDP-diacylglycerol to PG.

## Proteins
Probable glycerol-3-phosphate dehydrogenase 2 (gpdh-2, P34517); Probable cardiolipin synthase (CMP-forming) (crls-1, O01916); Uncharacterized protein (F13D11.3, Q19388); CDP-diacylglycerol--glycerol-3-phosphate 3-phosphatidyltransferase (pgs-1, Q9BL79); Phosphatidate cytidylyltransferase (cdgs-1, P53439); Putative 1-acyl-sn-glycerol-3-phosphate acyltransferase acl-1 (acl-1, Q93841); Probable glycerol-3-phosphate acyltransferase, mitochondrial (acl-6, Q22949)

## Metabolites
Arachidonyl-CoA; CDP-DG(18:0/20:4(5Z,8Z,11Z,14Z)); CDP-DG(20:4(5Z,8Z,11Z,14Z)/20:4(5Z,8Z,11Z,14Z)); CL(18:0/20:4(5Z,8Z,11Z,14Z)/20:4(5Z,8Z,11Z,14Z)/20:4(5Z,8Z,11Z,14Z)); Coenzyme A; Cytidine monophosphate; Cytidine triphosphate; Dihydroxyacetone phosphate; Glycerol 3-phosphate; Hydrogen Ion; LPA(18:0/0:0); NAD; NADH; PA(18:0/20:4(5Z,8Z,11Z,14Z)); PG(18:0/20:4(5Z,8Z,11Z,14Z)); PGP(18:0/20:4(5Z,8Z,11Z,14Z)); Phosphate; Pyrophosphate; Stearoyl-CoA; Water

## Reactions
1. NADH + Dihydroxyacetone phosphate + Hydrogen Ion => NAD + Glycerol 3-phosphate; catalyst: Glycerol-3-phosphate dehydrogenase [NAD(+)], cytoplasmic (gpdh-2)
2. Stearoyl-CoA + Glycerol 3-phosphate => Coenzyme A + LPA(18:0/0:0); catalyst: Probable glycerol-3-phosphate acyltransferase, mitochondrial (acl-6)
3. LPA(18:0/0:0) + Arachidonyl-CoA => Coenzyme A + PA(18:0/20:4(5Z,8Z,11Z,14Z)); catalyst: Putative 1-acyl-sn-glycerol-3-phosphate acyltransferase acl-1 (acl-1)
4. Transport: PA(18:0/20:4(5Z,8Z,11Z,14Z)) [Mitochondrial Outer Membrane] => PA(18:0/20:4(5Z,8Z,11Z,14Z)) [Mitochondrial Inner Membrane]
5. Cytidine triphosphate + PA(18:0/20:4(5Z,8Z,11Z,14Z)) => CDP-DG(18:0/20:4(5Z,8Z,11Z,14Z)) + Pyrophosphate; catalyst: Phosphatidate cytidylyltransferase (cdgs-1); EC 2.7.7.41
6. CDP-DG(18:0/20:4(5Z,8Z,11Z,14Z)) + Glycerol 3-phosphate => PGP(18:0/20:4(5Z,8Z,11Z,14Z)) + Cytidine monophosphate; catalyst: CDP-diacylglycerol--glycerol-3-phosphate 3-phosphatidyltransferase (pgs-1); EC 2.7.8.5
7. PGP(18:0/20:4(5Z,8Z,11Z,14Z)) + Water => PG(18:0/20:4(5Z,8Z,11Z,14Z)) + Phosphate; catalyst: Uncharacterized protein (F13D11.3)
8. PG(18:0/20:4(5Z,8Z,11Z,14Z)) + CDP-DG(20:4(5Z,8Z,11Z,14Z)/20:4(5Z,8Z,11Z,14Z)) => Cytidine monophosphate + CL(18:0/20:4(5Z,8Z,11Z,14Z)/20:4(5Z,8Z,11Z,14Z)/20:4(5Z,8Z,11Z,14Z)); catalyst: Probable cardiolipin synthase (CMP-forming) (crls-1)

## Linked pathways
Glycolysis via Dihydroxyacetone phosphate